# Metabolic pathways - Peribacillus simplex (part 1 of 8)
KEGG pathway bsj01100
Organism: Peribacillus simplex (Prokaryotes > Bacteria > Bacilli > Peribacillus)
Projected from a reference pathway through KEGG orthologs, so not all of it need apply to this organism.
Class: Pathway map

## Fatty acid biosynthesis, elongation (module M00083, complete in this genome)
1. Acetyl-[acyl-carrier protein] + Malonyl-[acyl-carrier protein] <=> Acetoacetyl-[acp]. Acetyl-[acyl-carrier protein] + Malonyl-[acyl-carrier protein] <=> Acetoacetyl-[acp] + CO2 + Acyl-carrier protein (R04355, EC 2.3.1.179). Catalysed by 3-oxoacyl-[acyl-carrier-protein] synthase II: UP17_05960, UP17_19760.
2. Acetoacetyl-[acp] <=> (3R)-3-Hydroxybutanoyl-[acyl-carrier protein]. (3R)-3-Hydroxybutanoyl-[acyl-carrier protein] + NADP+ <=> Acetoacetyl-[acp] + NADPH + H+ (R04533, EC 1.1.1.100). Catalysed by 3-oxoacyl-[acyl-carrier protein] reductase: UP17_03020, UP17_06800, UP17_07605, fabG (UP17_08135), fabG (UP17_14095).
3. (3R)-3-Hydroxybutanoyl-[acyl-carrier protein] <=> But-2-enoyl-[acyl-carrier protein]. (3R)-3-Hydroxybutanoyl-[acyl-carrier protein] <=> But-2-enoyl-[acyl-carrier protein] + H2O (R04428, EC 4.2.1.59). Catalysed by 3-hydroxyacyl-[acyl-carrier-protein] dehydratase: UP17_20355, UP17_24025.
4. But-2-enoyl-[acyl-carrier protein] <=> Butyryl-[acp]. Butyryl-[acp] + NAD+ <=> But-2-enoyl-[acyl-carrier protein] + NADH + H+ (R04429, EC 1.3.1.9). Catalysed by enoyl-[acyl-carrier protein] reductase I: UP17_06075; enoyl-[acyl-carrier protein] reductase II: UP17_04970. Alternatively: Butyryl-[acp] + NADP+ <=> But-2-enoyl-[acyl-carrier protein] + NADPH + H+ (R04430, EC 1.3.1.10, 1.3.1.104). Catalysed by enoyl-[acyl-carrier protein] reductase I: UP17_06075; enoyl-[acyl-carrier protein] reductase III: UP17_03800.
5. Butyryl-[acp] + Malonyl-[acyl-carrier protein] <=> 3-Oxohexanoyl-[acp]. Butyryl-[acp] + Malonyl-[acyl-carrier protein] <=> 3-Oxohexanoyl-[acp] + CO2 + Acyl-carrier protein (R04952, EC 2.3.1.179). Catalysed by 3-oxoacyl-[acyl-carrier-protein] synthase II: UP17_05960, UP17_19760.
6. 3-Oxohexanoyl-[acp] <=> (3R)-3-Hydroxyhexanoyl-[acyl-carrier protein]. (3R)-3-Hydroxyhexanoyl-[acyl-carrier protein] + NADP+ <=> 3-Oxohexanoyl-[acp] + NADPH + H+ (R04953, EC 1.1.1.100). Catalysed by 3-oxoacyl-[acyl-carrier protein] reductase: UP17_03020, UP17_06800, UP17_07605, fabG.
7. (3R)-3-Hydroxyhexanoyl-[acyl-carrier protein] <=> trans-Hex-2-enoyl-[acp]. (3R)-3-Hydroxyhexanoyl-[acyl-carrier protein] <=> trans-Hex-2-enoyl-[acp] + H2O (R04954, EC 4.2.1.59). Catalysed by 3-hydroxyacyl-[acyl-carrier-protein] dehydratase: UP17_20355, UP17_24025.
8. trans-Hex-2-enoyl-[acp] <=> Hexanoyl-[acp]. Hexanoyl-[acp] + NAD+ <=> trans-Hex-2-enoyl-[acp] + NADH + H+ (R04955, EC 1.3.1.9). Catalysed by enoyl-[acyl-carrier protein] reductase I: UP17_06075; enoyl-[acyl-carrier protein] reductase II: UP17_04970. Alternatively: Hexanoyl-[acp] + NADP+ <=> trans-Hex-2-enoyl-[acp] + NADPH + H+ (R04956, EC 1.3.1.10, 1.3.1.104). Catalysed by enoyl-[acyl-carrier protein] reductase I: UP17_06075; enoyl-[acyl-carrier protein] reductase III: UP17_03800.
9. Hexanoyl-[acp] + Malonyl-[acyl-carrier protein] <=> 3-Oxooctanoyl-[acp]. Hexanoyl-[acp] + Malonyl-[acyl-carrier protein] <=> 3-Oxooctanoyl-[acp] + CO2 + Acyl-carrier protein (R04957, EC 2.3.1.179). Catalysed by 3-oxoacyl-[acyl-carrier-protein] synthase II: UP17_05960, UP17_19760.
10. 3-Oxooctanoyl-[acp] <=> (3R)-3-Hydroxyoctanoyl-[acyl-carrier protein]. (3R)-3-Hydroxyoctanoyl-[acyl-carrier protein] + NADP+ <=> 3-Oxooctanoyl-[acp] + NADPH + H+ (R04536, EC 1.1.1.100). Catalysed by 3-oxoacyl-[acyl-carrier protein] reductase: UP17_03020, UP17_06800, UP17_07605, fabG.
11. (3R)-3-Hydroxyoctanoyl-[acyl-carrier protein] <=> trans-Oct-2-enoyl-[acp]. (3R)-3-Hydroxyoctanoyl-[acyl-carrier protein] <=> trans-Oct-2-enoyl-[acp] + H2O (R04537, EC 4.2.1.59). Catalysed by 3-hydroxyacyl-[acyl-carrier-protein] dehydratase: UP17_20355, UP17_24025.
12. trans-Oct-2-enoyl-[acp] <=> Octanoyl-[acp]. Octanoyl-[acp] + NAD+ <=> trans-Oct-2-enoyl-[acp] + NADH + H+ (R04958, EC 1.3.1.9). Catalysed by enoyl-[acyl-carrier protein] reductase I: UP17_06075; enoyl-[acyl-carrier protein] reductase II: UP17_04970. Alternatively: Octanoyl-[acp] + NADP+ <=> trans-Oct-2-enoyl-[acp] + NADPH + H+ (R04959, EC 1.3.1.10, 1.3.1.104). Catalysed by enoyl-[acyl-carrier protein] reductase I: UP17_06075; enoyl-[acyl-carrier protein] reductase III: UP17_03800.
13. Octanoyl-[acp] + Malonyl-[acyl-carrier protein] <=> 3-Oxodecanoyl-[acp]. Octanoyl-[acp] + Malonyl-[acyl-carrier protein] <=> 3-Oxodecanoyl-[acp] + CO2 + Acyl-carrier protein (R04960, EC 2.3.1.179). Catalysed by 3-oxoacyl-[acyl-carrier-protein] synthase II: UP17_05960, UP17_19760.
14. 3-Oxodecanoyl-[acp] <=> (3R)-3-Hydroxydecanoyl-[acyl-carrier protein]. (3R)-3-Hydroxydecanoyl-[acyl-carrier protein] + NADP+ <=> 3-Oxodecanoyl-[acp] + NADPH (R04534, EC 1.1.1.100). Catalysed by 3-oxoacyl-[acyl-carrier protein] reductase: UP17_03020, UP17_06800, UP17_07605, fabG.
15. (3R)-3-Hydroxydecanoyl-[acyl-carrier protein] <=> trans-Dec-2-enoyl-[acp]. (3R)-3-Hydroxydecanoyl-[acyl-carrier protein] <=> trans-Dec-2-enoyl-[acp] + H2O (R04535, EC 4.2.1.59). Catalysed by 3-hydroxyacyl-[acyl-carrier-protein] dehydratase: UP17_20355, UP17_24025.
16. trans-Dec-2-enoyl-[acp] <=> Decanoyl-[acp]. Decanoyl-[acp] + NAD+ <=> trans-Dec-2-enoyl-[acp] + NADH + H+ (R04961, EC 1.3.1.9). Catalysed by enoyl-[acyl-carrier protein] reductase I: UP17_06075; enoyl-[acyl-carrier protein] reductase II: UP17_04970. Alternatively: Decanoyl-[acp] + NADP+ <=> trans-Dec-2-enoyl-[acp] + NADPH + H+ (R04962, EC 1.3.1.10, 1.3.1.104). Catalysed by enoyl-[acyl-carrier protein] reductase I: UP17_06075; enoyl-[acyl-carrier protein] reductase III: UP17_03800.
17. Decanoyl-[acp] + Malonyl-[acyl-carrier protein] <=> 3-Oxododecanoyl-[acp]. Decanoyl-[acp] + Malonyl-[acyl-carrier protein] <=> 3-Oxododecanoyl-[acp] + CO2 + Acyl-carrier protein (R04963, EC 2.3.1.179). Catalysed by 3-oxoacyl-[acyl-carrier-protein] synthase II: UP17_05960, UP17_19760.
18. 3-Oxododecanoyl-[acp] <=> (3R)-3-Hydroxydodecanoyl-[acyl-carrier protein]. (3R)-3-Hydroxydodecanoyl-[acyl-carrier protein] + NADP+ <=> 3-Oxododecanoyl-[acp] + NADPH + H+ (R04964, EC 1.1.1.100). Catalysed by 3-oxoacyl-[acyl-carrier protein] reductase: UP17_03020, UP17_06800, UP17_07605, fabG.
19. (3R)-3-Hydroxydodecanoyl-[acyl-carrier protein] <=> trans-Dodec-2-enoyl-[acp]. (3R)-3-Hydroxydodecanoyl-[acyl-carrier protein] <=> trans-Dodec-2-enoyl-[acp] + H2O (R04965, EC 4.2.1.59). Catalysed by 3-hydroxyacyl-[acyl-carrier-protein] dehydratase: UP17_20355, UP17_24025.
20. trans-Dodec-2-enoyl-[acp] <=> Dodecanoyl-[acyl-carrier protein]. Dodecanoyl-[acyl-carrier protein] + NAD+ <=> trans-Dodec-2-enoyl-[acp] + NADH + H+ (R04724, EC 1.3.1.9). Catalysed by enoyl-[acyl-carrier protein] reductase I: UP17_06075; enoyl-[acyl-carrier protein] reductase II: UP17_04970. Alternatively: Dodecanoyl-[acyl-carrier protein] + NADP+ <=> trans-Dodec-2-enoyl-[acp] + NADPH + H+ (R04725, EC 1.3.1.10, 1.3.1.104). Catalysed by enoyl-[acyl-carrier protein] reductase I: UP17_06075; enoyl-[acyl-carrier protein] reductase III: UP17_03800.
21. Dodecanoyl-[acyl-carrier protein] + Malonyl-[acyl-carrier protein] <=> 3-Oxotetradecanoyl-[acp]. Dodecanoyl-[acyl-carrier protein] + Malonyl-[acyl-carrier protein] <=> 3-Oxotetradecanoyl-[acp] + CO2 + Acyl-carrier protein (R04726, EC 2.3.1.179). Catalysed by 3-oxoacyl-[acyl-carrier-protein] synthase II: UP17_05960, UP17_19760.
22. 3-Oxotetradecanoyl-[acp] <=> (3R)-3-Hydroxytetradecanoyl-[acyl-carrier protein]. (3R)-3-Hydroxytetradecanoyl-[acyl-carrier protein] + NADP+ <=> 3-Oxotetradecanoyl-[acp] + NADPH + H+ (R04566, EC 1.1.1.100). Catalysed by 3-oxoacyl-[acyl-carrier protein] reductase: UP17_03020, UP17_06800, UP17_07605, fabG.
23. (3R)-3-Hydroxytetradecanoyl-[acyl-carrier protein] <=> trans-Tetradec-2-enoyl-[acp]. (3R)-3-Hydroxytetradecanoyl-[acyl-carrier protein] <=> trans-Tetradec-2-enoyl-[acp] + H2O (R04568, EC 4.2.1.59). Catalysed by 3-hydroxyacyl-[acyl-carrier-protein] dehydratase: UP17_20355, UP17_24025.
24. trans-Tetradec-2-enoyl-[acp] <=> Tetradecanoyl-[acp]. Tetradecanoyl-[acp] + NAD+ <=> trans-Tetradec-2-enoyl-[acp] + NADH + H+ (R04966, EC 1.3.1.9). Catalysed by enoyl-[acyl-carrier protein] reductase I: UP17_06075; enoyl-[acyl-carrier protein] reductase II: UP17_04970. Alternatively: Tetradecanoyl-[acp] + NADP+ <=> trans-Tetradec-2-enoyl-[acp] + NADPH + H+ (R04967, EC 1.3.1.10, 1.3.1.104). Catalysed by enoyl-[acyl-carrier protein] reductase I: UP17_06075; enoyl-[acyl-carrier protein] reductase III: UP17_03800.
25. Tetradecanoyl-[acp] + Malonyl-[acyl-carrier protein] <=> 3-Oxohexadecanoyl-[acp]. Tetradecanoyl-[acp] + Malonyl-[acyl-carrier protein] <=> 3-Oxohexadecanoyl-[acp] + CO2 + Acyl-carrier protein (R04968, EC 2.3.1.179). Catalysed by 3-oxoacyl-[acyl-carrier-protein] synthase II: UP17_05960, UP17_19760.
26. 3-Oxohexadecanoyl-[acp] <=> (3R)-3-Hydroxypalmitoyl-[acyl-carrier protein]. (3R)-3-Hydroxypalmitoyl-[acyl-carrier protein] + NADP+ <=> 3-Oxohexadecanoyl-[acp] + NADPH + H+ (R04543, EC 1.1.1.100). Catalysed by 3-oxoacyl-[acyl-carrier protein] reductase: UP17_03020, UP17_06800, UP17_07605, fabG.
27. (3R)-3-Hydroxypalmitoyl-[acyl-carrier protein] <=> trans-Hexadec-2-enoyl-[acp]. (3R)-3-Hydroxypalmitoyl-[acyl-carrier protein] <=> trans-Hexadec-2-enoyl-[acp] + H2O (R04544, EC 4.2.1.59). Catalysed by 3-hydroxyacyl-[acyl-carrier-protein] dehydratase: UP17_20355, UP17_24025.
28. trans-Hexadec-2-enoyl-[acp] <=> Hexadecanoyl-[acp]. Hexadecanoyl-[acp] + NAD+ <=> trans-Hexadec-2-enoyl-[acp] + NADH + H+ (R04969, EC 1.3.1.9). Catalysed by enoyl-[acyl-carrier protein] reductase I: UP17_06075; enoyl-[acyl-carrier protein] reductase II: UP17_04970. Alternatively: Hexadecanoyl-[acp] + NADP+ <=> trans-Hexadec-2-enoyl-[acp] + NADPH + H+ (R04970, EC 1.3.1.10, 1.3.1.104). Catalysed by enoyl-[acyl-carrier protein] reductase I: UP17_06075; enoyl-[acyl-carrier protein] reductase III: UP17_03800.

## beta-Oxidation (module M00087, complete in this genome)
1. Palmitoyl-CoA <=> trans-Hexadec-2-enoyl-CoA. Palmitoyl-CoA + FAD <=> trans-Hexadec-2-enoyl-CoA + FADH2 (R01279, EC 1.3.8.7). Catalysed by acyl-CoA dehydrogenase: UP17_03740, UP17_12365.
2. trans-Hexadec-2-enoyl-CoA <=> (S)-3-Hydroxyhexadecanoyl-CoA. (S)-3-Hydroxyhexadecanoyl-CoA <=> trans-Hexadec-2-enoyl-CoA + H2O (R04738, EC 4.2.1.17). Catalysed by enoyl-CoA hydratase: UP17_04930; enoyl-CoA hydratase: UP17_17900.
3. (S)-3-Hydroxyhexadecanoyl-CoA <=> 3-Oxopalmitoyl-CoA. (S)-3-Hydroxyhexadecanoyl-CoA + NAD+ <=> 3-Oxopalmitoyl-CoA + NADH + H+ (R04737, EC 1.1.1.35). Catalysed by 3-hydroxyacyl-CoA dehydrogenase: UP17_23200.
4. 3-Oxopalmitoyl-CoA <=> Tetradecanoyl-CoA + Acetyl-CoA. Tetradecanoyl-CoA + Acetyl-CoA <=> CoA + 3-Oxopalmitoyl-CoA (R03991, EC 2.3.1.16). Catalysed by acetyl-CoA acyltransferase: UP17_03745, UP17_23195.
5. Tetradecanoyl-CoA <=> trans-Tetradec-2-enoyl-CoA. Tetradecanoyl-CoA + FAD <=> trans-Tetradec-2-enoyl-CoA + FADH2 (R03990, EC 1.3.8.7). Catalysed by acyl-CoA dehydrogenase: UP17_03740, UP17_12365.
6. trans-Tetradec-2-enoyl-CoA <=> (S)-3-Hydroxytetradecanoyl-CoA. (S)-3-Hydroxytetradecanoyl-CoA <=> trans-Tetradec-2-enoyl-CoA + H2O (R04740, EC 4.2.1.17). Catalysed by enoyl-CoA hydratase: UP17_04930; enoyl-CoA hydratase: UP17_17900.
7. (S)-3-Hydroxytetradecanoyl-CoA <=> 3-Oxotetradecanoyl-CoA. (S)-3-Hydroxytetradecanoyl-CoA + NAD+ <=> 3-Oxotetradecanoyl-CoA + NADH (R04739, EC 1.1.1.35). Catalysed by 3-hydroxyacyl-CoA dehydrogenase: UP17_23200.
8. 3-Oxotetradecanoyl-CoA <=> Lauroyl-CoA + Acetyl-CoA. Lauroyl-CoA + Acetyl-CoA <=> CoA + 3-Oxotetradecanoyl-CoA (R03858, EC 2.3.1.16). Catalysed by acetyl-CoA acyltransferase: UP17_03745, UP17_23195.
9. Lauroyl-CoA <=> 2-trans-Dodecenoyl-CoA. Lauroyl-CoA + FAD <=> 2-trans-Dodecenoyl-CoA + FADH2 (R03857, EC 1.3.8.7). Catalysed by acyl-CoA dehydrogenase: UP17_03740, UP17_12365.
10. 2-trans-Dodecenoyl-CoA <=> (S)-3-Hydroxydodecanoyl-CoA. (S)-3-Hydroxydodecanoyl-CoA <=> 2-trans-Dodecenoyl-CoA + H2O (R04170, EC 4.2.1.17). Catalysed by enoyl-CoA hydratase: UP17_04930; enoyl-CoA hydratase: UP17_17900.
11. (S)-3-Hydroxydodecanoyl-CoA <=> 3-Oxododecanoyl-CoA. (S)-3-Hydroxydodecanoyl-CoA + NAD+ <=> 3-Oxododecanoyl-CoA + NADH + H+ (R04741, EC 1.1.1.35). Catalysed by 3-hydroxyacyl-CoA dehydrogenase: UP17_23200.
12. 3-Oxododecanoyl-CoA <=> Decanoyl-CoA + Acetyl-CoA. Decanoyl-CoA + Acetyl-CoA <=> CoA + 3-Oxododecanoyl-CoA (R04742, EC 2.3.1.16). Catalysed by acetyl-CoA acyltransferase: UP17_03745, UP17_23195.
13. Decanoyl-CoA <=> trans-Dec-2-enoyl-CoA. Decanoyl-CoA + FAD <=> trans-Dec-2-enoyl-CoA + FADH2 (R04754, EC 1.3.8.7). Catalysed by acyl-CoA dehydrogenase: UP17_03740, UP17_12365.
14. trans-Dec-2-enoyl-CoA <=> (S)-Hydroxydecanoyl-CoA. (S)-Hydroxydecanoyl-CoA <=> trans-Dec-2-enoyl-CoA + H2O (R04744, EC 4.2.1.17). Catalysed by enoyl-CoA hydratase: UP17_04930; enoyl-CoA hydratase: UP17_17900.
15. (S)-Hydroxydecanoyl-CoA <=> 3-Oxodecanoyl-CoA. (S)-Hydroxydecanoyl-CoA + NAD+ <=> 3-Oxodecanoyl-CoA + NADH + H+ (R04743, EC 1.1.1.35). Catalysed by 3-hydroxyacyl-CoA dehydrogenase: UP17_23200.
16. 3-Oxodecanoyl-CoA <=> Octanoyl-CoA + Acetyl-CoA. Octanoyl-CoA + Acetyl-CoA <=> CoA + 3-Oxodecanoyl-CoA (R03778, EC 2.3.1.16). Catalysed by acetyl-CoA acyltransferase: UP17_03745, UP17_23195.
17. Octanoyl-CoA <=> trans-Oct-2-enoyl-CoA. Octanoyl-CoA + FAD <=> trans-Oct-2-enoyl-CoA + FADH2 (R03777, EC 1.3.8.7). Catalysed by acyl-CoA dehydrogenase: UP17_03740, UP17_12365.
18. trans-Oct-2-enoyl-CoA <=> (S)-3-Hydroxyoctanoyl-CoA. (S)-3-Hydroxyoctanoyl-CoA <=> trans-Oct-2-enoyl-CoA + H2O (R04746, EC 4.2.1.17). Catalysed by enoyl-CoA hydratase: UP17_04930; enoyl-CoA hydratase: UP17_17900.
19. (S)-3-Hydroxyoctanoyl-CoA <=> 3-Oxooctanoyl-CoA. (S)-3-Hydroxyoctanoyl-CoA + NAD+ <=> 3-Oxooctanoyl-CoA + NADH + H+ (R04745, EC 1.1.1.35). Catalysed by 3-hydroxyacyl-CoA dehydrogenase: UP17_23200.
20. 3-Oxooctanoyl-CoA <=> Hexanoyl-CoA + Acetyl-CoA. Hexanoyl-CoA + Acetyl-CoA <=> CoA + 3-Oxooctanoyl-CoA (R04747, EC 2.3.1.16). Catalysed by acetyl-CoA acyltransferase: UP17_03745, UP17_23195.
21. Hexanoyl-CoA <=> trans-Hex-2-enoyl-CoA. Hexanoyl-CoA + FAD <=> trans-Hex-2-enoyl-CoA + FADH2 (R04751, EC 1.3.8.1, 1.3.8.7). Catalysed by butyryl-CoA dehydrogenase: UP17_10215, UP17_24320; acyl-CoA dehydrogenase: UP17_03740, UP17_12365.
22. trans-Hex-2-enoyl-CoA <=> (S)-Hydroxyhexanoyl-CoA. (S)-Hydroxyhexanoyl-CoA <=> trans-Hex-2-enoyl-CoA + H2O (R04749, EC 4.2.1.17). Catalysed by enoyl-CoA hydratase: UP17_04930.
23. (S)-Hydroxyhexanoyl-CoA <=> 3-Oxohexanoyl-CoA. (S)-Hydroxyhexanoyl-CoA + NAD+ <=> 3-Oxohexanoyl-CoA + NADH + H+ (R04748, EC 1.1.1.35). Catalysed by 3-hydroxyacyl-CoA dehydrogenase: UP17_23200.
24. 3-Oxohexanoyl-CoA <=> Butanoyl-CoA + Acetyl-CoA. Acetyl-CoA + Butanoyl-CoA <=> CoA + 3-Oxohexanoyl-CoA (R01177, EC 2.3.1.16, 2.3.1.9). Catalysed by acetyl-CoA C-acetyltransferase: UP17_11305, UP17_19640, UP17_19735, UP17_24335; acetyl-CoA acyltransferase: UP17_03745, UP17_23195.
25. Butanoyl-CoA <=> Crotonoyl-CoA. Butanoyl-CoA + FAD <=> FADH2 + Crotonoyl-CoA (R01175, EC 1.3.8.1, 1.3.8.7). Catalysed by butyryl-CoA dehydrogenase: UP17_10215, UP17_24320; acyl-CoA dehydrogenase: UP17_03740, UP17_12365.
26. Crotonoyl-CoA <=> (S)-3-Hydroxybutanoyl-CoA. (S)-3-Hydroxybutanoyl-CoA <=> Crotonoyl-CoA + H2O (R03026, EC 4.2.1.150, 4.2.1.17). Catalysed by enoyl-CoA hydratase: UP17_04930; short-chain-enoyl-CoA hydratase: UP17_04955, UP17_11115; enoyl-CoA hydratase: UP17_17900.
27. (S)-3-Hydroxybutanoyl-CoA <=> Acetoacetyl-CoA. (S)-3-Hydroxybutanoyl-CoA + NAD+ <=> Acetoacetyl-CoA + NADH + H+ (R01975, EC 1.1.1.35). Catalysed by 3-hydroxyacyl-CoA dehydrogenase: UP17_23200.
28. Acetoacetyl-CoA <=> Acetyl-CoA. 2 Acetyl-CoA <=> CoA + Acetoacetyl-CoA (R00238, EC 2.3.1.16, 2.3.1.9). Catalysed by acetyl-CoA C-acetyltransferase: UP17_11305, UP17_19640, UP17_19735, UP17_24335; acetyl-CoA acyltransferase: UP17_03745, UP17_23195.

## Citrate cycle (TCA cycle, Krebs cycle) (module M00009, complete in this genome)
1. Acetyl-CoA + Oxaloacetate <=> Citrate. Citrate + CoA <=> Acetyl-CoA + H2O + Oxaloacetate (R00351, EC 2.3.3.1). Catalysed by citrate synthase: UP17_18160.
2. Citrate <=> Isocitrate. Citrate <=> cis-Aconitate + H2O (R01325, EC 4.2.1.3). Catalysed by aconitate hydratase: UP17_10630. Then: Isocitrate <=> cis-Aconitate + H2O (R01900, EC 4.2.1.3). Catalysed by aconitate hydratase: UP17_10630. Alternatively: Citrate <=> Isocitrate (R01324, EC 4.2.1.3). Catalysed by aconitate hydratase: UP17_10630.
3. Isocitrate <=> 2-Oxoglutarate. Isocitrate + NADP+ <=> Oxalosuccinate + NADPH + H+ (R01899, EC 1.1.1.42). Catalysed by isocitrate dehydrogenase: UP17_18155. Then: Oxalosuccinate <=> 2-Oxoglutarate + CO2 (R00268, EC 1.1.1.42). Catalysed by isocitrate dehydrogenase: UP17_18155. Alternatively: Isocitrate + NADP+ <=> 2-Oxoglutarate + CO2 + NADPH + H+ (R00267, EC 1.1.1.42). Catalysed by isocitrate dehydrogenase: UP17_18155.
4. 2-Oxoglutarate + Enzyme N6-(lipoyl)lysine => [Dihydrolipoyllysine-residue succinyltransferase] S-succinyldihydrolipoyllysine. 2-Oxoglutarate + Thiamin diphosphate <=> 3-Carboxy-1-hydroxypropyl-ThPP + CO2 (R00621, EC 1.2.4.2). Catalysed by 2-oxoglutarate dehydrogenase E1 component: UP17_13990. Then: 3-Carboxy-1-hydroxypropyl-ThPP + Enzyme N6-(lipoyl)lysine <=> [Dihydrolipoyllysine-residue succinyltransferase] S-succinyldihydrolipoyllysine + Thiamin diphosphate (R03316, EC 1.2.4.2). Catalysed by 2-oxoglutarate dehydrogenase E1 component: UP17_13990. Alternatively: 2-Oxoglutarate + Enzyme N6-(lipoyl)lysine <=> [Dihydrolipoyllysine-residue succinyltransferase] S-succinyldihydrolipoyllysine + CO2 (R01700, EC 1.2.4.2). Catalysed by 2-oxoglutarate dehydrogenase E1 component: UP17_13990.
5. [Dihydrolipoyllysine-residue succinyltransferase] S-succinyldihydrolipoyllysine => Succinyl-CoA + Enzyme N6-(dihydrolipoyl)lysine. Succinyl-CoA + Enzyme N6-(dihydrolipoyl)lysine <=> CoA + [Dihydrolipoyllysine-residue succinyltransferase] S-succinyldihydrolipoyllysine (R02570, EC 2.3.1.61). Catalysed by 2-oxoglutarate dehydrogenase E2 component (dihydrolipoamide succinyltransferase): UP17_13985.
6. Enzyme N6-(dihydrolipoyl)lysine <=> Enzyme N6-(lipoyl)lysine. Enzyme N6-(dihydrolipoyl)lysine + NAD+ <=> Enzyme N6-(lipoyl)lysine + NADH + H+ (R07618, EC 1.8.1.4). Catalysed by dihydrolipoyl dehydrogenase: UP17_05225, UP17_06970, UP17_10545, UP17_11900, acoL (UP17_11940), UP17_16010.
  Alternative to steps 4-5: 2-Oxoglutarate <=> Succinyl-CoA. 2 Reduced ferredoxin + Succinyl-CoA + CO2 + 2 H+ <=> 2 Oxidized ferredoxin + 2-Oxoglutarate + CoA (R01197, EC 1.2.7.11, 1.2.7.3). Catalysed by 2-oxoglutarate/2-oxoacid ferredoxin oxidoreductase subunit alpha: UP17_08195; 2-oxoglutarate/2-oxoacid ferredoxin oxidoreductase subunit beta: UP17_08200.
7. Succinyl-CoA <=> Succinate. ATP + Succinate + CoA <=> ADP + Orthophosphate + Succinyl-CoA (R00405, EC 6.2.1.5). Catalysed by succinyl-CoA synthetase alpha subunit: UP17_07715; succinyl-CoA synthetase beta subunit: sucC (UP17_07710). Alternatively: Succinyl-CoA + Acetate <=> Acetyl-CoA + Succinate (R10343, EC 2.8.3.18). Catalysed by succinyl-CoA:acetate CoA-transferase: UP17_02505.
8. Succinate <=> Fumarate. Quinone + Succinate <=> Hydroquinone + Fumarate (R02164, EC 1.3.5.1). Catalysed by succinate dehydrogenase flavoprotein subunit: sdhA (UP17_17860); succinate dehydrogenase iron-sulfur subunit: sdhB (UP17_17855); succinate dehydrogenase cytochrome b subunit: UP17_17865.
9. Fumarate <=> (S)-Malate. (S)-Malate <=> Fumarate + H2O (R01082, EC 4.2.1.2). Catalysed by fumarate hydratase, class I: UP17_02780; fumarate hydratase, class II: UP17_05350.
10. (S)-Malate <=> Oxaloacetate. (S)-Malate + NAD+ <=> Oxaloacetate + NADH + H+ (R00342, EC 1.1.1.37). Catalysed by malate dehydrogenase: UP17_18150. Alternatively: (S)-Malate + Quinone <=> Oxaloacetate + Hydroquinone (R00361, EC 1.1.5.4). Catalysed by malate dehydrogenase (quinone): UP17_02915.

## Tetrahydrofolate biosynthesis, GTP => THF (module M00126, complete in this genome)
1. GTP <=> Formamidopyrimidine nucleoside triphosphate. GTP + H2O <=> Formamidopyrimidine nucleoside triphosphate (R00428, EC 3.5.4.16). Catalysed by GTP cyclohydrolase IA: UP17_15420.
2. Formamidopyrimidine nucleoside triphosphate <=> 2,5-Diaminopyrimidine nucleoside triphosphate. Formamidopyrimidine nucleoside triphosphate + H2O <=> 2,5-Diaminopyrimidine nucleoside triphosphate + Formate (R05046, EC 3.5.4.16). Catalysed by GTP cyclohydrolase IA: UP17_15420.
3. 2,5-Diaminopyrimidine nucleoside triphosphate <=> 2,5-Diamino-6-(5'-triphosphoryl-3',4'-trihydroxy-2'-oxopentyl)-amino-4-oxopyrimidine (R05048, EC 3.5.4.16). Catalysed by GTP cyclohydrolase IA: UP17_15420.
4. 2,5-Diamino-6-(5'-triphosphoryl-3',4'-trihydroxy-2'-oxopentyl)-amino-4-oxopyrimidine <=> 7,8-Dihydroneopterin 3'-triphosphate. 7,8-Dihydroneopterin 3'-triphosphate + H2O <=> 2,5-Diamino-6-(5'-triphosphoryl-3',4'-trihydroxy-2'-oxopentyl)-amino-4-oxopyrimidine (R04639, EC 3.5.4.16). Catalysed by GTP cyclohydrolase IA: UP17_15420.
5. 7,8-Dihydroneopterin 3'-triphosphate <=> Dihydroneopterin phosphate. Reaction R04638. No gene is listed for this step.
6. Dihydroneopterin phosphate <=> 7,8-Dihydroneopterin. Reaction R04621. No gene is listed for this step.
  Alternative to steps 5-6: 7,8-Dihydroneopterin 3'-triphosphate <=> 7,8-Dihydroneopterin. 7,8-Dihydroneopterin 3'-triphosphate + 3 H2O <=> 7,8-Dihydroneopterin + 3 Orthophosphate (R04620, EC 3.1.3.1). Catalysed by alkaline phosphatase: UP17_22595; alkaline phosphatase D: UP17_09705.
7. 7,8-Dihydroneopterin <=> 6-(Hydroxymethyl)-7,8-dihydropterin. 7,8-Dihydroneopterin <=> Glycolaldehyde + 6-(Hydroxymethyl)-7,8-dihydropterin (R03504, EC 4.1.2.25). Catalysed by 7,8-dihydroneopterin aldolase/epimerase/oxygenase: UP17_00430.
8. 6-(Hydroxymethyl)-7,8-dihydropterin <=> 6-Hydroxymethyl-7,8-dihydropterin diphosphate. ATP + 6-(Hydroxymethyl)-7,8-dihydropterin <=> AMP + 6-Hydroxymethyl-7,8-dihydropterin diphosphate (R03503, EC 2.7.6.3). Catalysed by 2-amino-4-hydroxy-6-hydroxymethyldihydropteridine diphosphokinase: UP17_00435.
9. From the product of step 7: 6-(Hydroxymethyl)-7,8-dihydropterin <=> Dihydropteroate. 6-(Hydroxymethyl)-7,8-dihydropterin + 4-Aminobenzoate <=> Dihydropteroate + H2O (R03066, EC 2.5.1.15). Catalysed by dihydropteroate synthase: UP17_00425.
10. From the product of step 8: 6-Hydroxymethyl-7,8-dihydropterin diphosphate <=> Dihydropteroate. 6-Hydroxymethyl-7,8-dihydropterin diphosphate + 4-Aminobenzoate <=> Diphosphate + Dihydropteroate (R03067, EC 2.5.1.15). Catalysed by dihydropteroate synthase: UP17_00425.
11. Dihydropteroate <=> Dihydrofolate. ATP + Dihydropteroate + L-Glutamate <=> ADP + Orthophosphate + Dihydrofolate (R02237, EC 6.3.2.12, 6.3.2.17). Catalysed by dihydrofolate synthase / folylpolyglutamate synthase: UP17_17610.
12. Dihydrofolate <=> Tetrahydrofolate. Tetrahydrofolate + NAD+ <=> Dihydrofolate + NADH + H+ (R00936, EC 1.5.1.3). Catalysed by dihydrofolate reductase: UP17_14365. Alternatively: Tetrahydrofolate + NADP+ <=> Dihydrofolate + NADPH + H+ (R00939, EC 1.5.1.3). Catalysed by dihydrofolate reductase: UP17_14365.

## De novo purine biosynthesis, PRPP + glutamine => IMP (module M00048, complete in this genome)
1. 5-Phospho-alpha-D-ribose 1-diphosphate + L-Glutamine <=> 5-Phosphoribosylamine. 5-Phosphoribosylamine + Diphosphate + L-Glutamate <=> L-Glutamine + 5-Phospho-alpha-D-ribose 1-diphosphate + H2O (R01072, EC 2.4.2.14). Catalysed by amidophosphoribosyltransferase: UP17_01985, UP17_17120.
2. 5-Phosphoribosylamine <=> 5'-Phosphoribosylglycinamide. ATP + 5-Phosphoribosylamine + Glycine <=> ADP + Orthophosphate + 5'-Phosphoribosylglycinamide (R04144, EC 6.3.4.13). Catalysed by phosphoribosylamine---glycine ligase: UP17_02005.
3. 5'-Phosphoribosylglycinamide <=> 5'-Phosphoribosyl-N-formylglycinamide. 10-Formyltetrahydrofolate + 5'-Phosphoribosylglycinamide <=> Tetrahydrofolate + 5'-Phosphoribosyl-N-formylglycinamide (R04325, EC 2.1.2.2). Catalysed by phosphoribosylglycinamide formyltransferase 1: UP17_01995. Alternatively: Formate + ATP + 5'-Phosphoribosylglycinamide <=> ADP + Orthophosphate + 5'-Phosphoribosyl-N-formylglycinamide (R06974, EC 6.3.1.21). Catalysed by phosphoribosylglycinamide formyltransferase 2: purT (UP17_22610).
4. 5'-Phosphoribosyl-N-formylglycinamide <=> 2-(Formamido)-N1-(5'-phosphoribosyl)acetamidine. ATP + 5'-Phosphoribosyl-N-formylglycinamide + L-Glutamine + H2O <=> ADP + Orthophosphate + 2-(Formamido)-N1-(5'-phosphoribosyl)acetamidine + L-Glutamate (R04463, EC 6.3.5.3). Catalysed by phosphoribosylformylglycinamidine synthase subunit PurS: UP17_01970; phosphoribosylformylglycinamidine synthase subunit PurQ / glutaminase: UP17_01975; phosphoribosylformylglycinamidine synthase subunit PurL: UP17_01980.
5. 2-(Formamido)-N1-(5'-phosphoribosyl)acetamidine <=> Aminoimidazole ribotide. ATP + 2-(Formamido)-N1-(5'-phosphoribosyl)acetamidine <=> ADP + Orthophosphate + Aminoimidazole ribotide (R04208, EC 6.3.3.1). Catalysed by phosphoribosylformylglycinamidine cyclo-ligase: UP17_01990.
6. Aminoimidazole ribotide <=> 5-Carboxyamino-1-(5-phospho-D-ribosyl)imidazole. ATP + Aminoimidazole ribotide + HCO3- <=> ADP + Orthophosphate + 5-Carboxyamino-1-(5-phospho-D-ribosyl)imidazole (R07404, EC 6.3.4.18). Catalysed by 5-(carboxyamino)imidazole ribonucleotide synthase: UP17_01955.
7. 5-Carboxyamino-1-(5-phospho-D-ribosyl)imidazole <=> 1-(5-Phospho-D-ribosyl)-5-amino-4-imidazolecarboxylate (R07405, EC 5.4.99.18). Catalysed by 5-(carboxyamino)imidazole ribonucleotide mutase: UP17_01950.
8. 1-(5-Phospho-D-ribosyl)-5-amino-4-imidazolecarboxylate <=> 1-(5'-Phosphoribosyl)-5-amino-4-(N-succinocarboxamide)-imidazole. ATP + 1-(5-Phospho-D-ribosyl)-5-amino-4-imidazolecarboxylate + L-Aspartate <=> ADP + Orthophosphate + 1-(5'-Phosphoribosyl)-5-amino-4-(N-succinocarboxamide)-imidazole (R04591, EC 6.3.2.6). Catalysed by phosphoribosylaminoimidazole-succinocarboxamide synthase: UP17_01965.
9. 1-(5'-Phosphoribosyl)-5-amino-4-(N-succinocarboxamide)-imidazole <=> 1-(5'-Phosphoribosyl)-5-amino-4-imidazolecarboxamide. 1-(5'-Phosphoribosyl)-5-amino-4-(N-succinocarboxamide)-imidazole <=> Fumarate + 1-(5'-Phosphoribosyl)-5-amino-4-imidazolecarboxamide (R04559, EC 4.3.2.2). Catalysed by adenylosuccinate lyase: UP17_01960.
10. 1-(5'-Phosphoribosyl)-5-amino-4-imidazolecarboxamide <=> 1-(5'-Phosphoribosyl)-5-formamido-4-imidazolecarboxamide. 10-Formyltetrahydrofolate + 1-(5'-Phosphoribosyl)-5-amino-4-imidazolecarboxamide <=> Tetrahydrofolate + 1-(5'-Phosphoribosyl)-5-formamido-4-imidazolecarboxamide (R04560, EC 2.1.2.3). Catalysed by phosphoribosylaminoimidazolecarboxamide formyltransferase / IMP cyclohydrolase: purH (UP17_02000).
11. 1-(5'-Phosphoribosyl)-5-formamido-4-imidazolecarboxamide <=> IMP. IMP + H2O <=> 1-(5'-Phosphoribosyl)-5-formamido-4-imidazolecarboxamide (R01127, EC 3.5.4.10). Catalysed by phosphoribosylaminoimidazolecarboxamide formyltransferase / IMP cyclohydrolase: purH.

## Pentose phosphate pathway (Pentose phosphate cycle) (module M00004, complete in this genome)
1. beta-D-Glucose 6-phosphate <=> D-Glucono-1,5-lactone 6-phosphate. beta-D-Glucose 6-phosphate + NADP+ <=> D-Glucono-1,5-lactone 6-phosphate + NADPH + H+ (R02736, EC 1.1.1.363, 1.1.1.49). Catalysed by glucose-6-phosphate 1-dehydrogenase: UP17_15910. Alternatively: beta-D-Glucose 6-phosphate + NAD+ <=> D-Glucono-1,5-lactone 6-phosphate + NADH + H+ (R10907, EC 1.1.1.363). Catalysed by glucose-6-phosphate 1-dehydrogenase: UP17_15910.
2. D-Glucono-1,5-lactone 6-phosphate <=> 6-Phospho-D-gluconate. D-Glucono-1,5-lactone 6-phosphate + H2O <=> 6-Phospho-D-gluconate (R02035, EC 3.1.1.31). Catalysed by 6-phosphogluconolactonase: UP17_13130.
3. 6-Phospho-D-gluconate <=> D-Ribulose 5-phosphate. 6-Phospho-D-gluconate + NADP+ <=> D-Ribulose 5-phosphate + CO2 + NADPH + H+ (R01528, EC 1.1.1.44). Catalysed by 6-phosphogluconate dehydrogenase: UP17_01610, UP17_15920. Alternatively: 6-Phospho-D-gluconate + NAD+ <=> D-Ribulose 5-phosphate + CO2 + NADH + H+ (R10221, EC 1.1.1.343). Catalysed by 6-phosphogluconate dehydrogenase: UP17_01610, UP17_15920.
4. D-Ribulose 5-phosphate <=> D-Xylulose 5-phosphate (R01529, EC 5.1.3.1). Catalysed by ribulose-phosphate 3-epimerase: UP17_07545.
5. From the product of step 3: D-Ribulose 5-phosphate <=> D-Ribose 5-phosphate. D-Ribose 5-phosphate <=> D-Ribulose 5-phosphate (R01056, EC 5.3.1.6). Catalysed by ribose 5-phosphate isomerase B: UP17_24210.
6. D-Ribose 5-phosphate + D-Xylulose 5-phosphate <=> Sedoheptulose 7-phosphate + D-Glyceraldehyde 3-phosphate. Sedoheptulose 7-phosphate + D-Glyceraldehyde 3-phosphate <=> D-Ribose 5-phosphate + D-Xylulose 5-phosphate (R01641, EC 2.2.1.1). Catalysed by transketolase: UP17_09310.
7. Sedoheptulose 7-phosphate + D-Glyceraldehyde 3-phosphate <=> D-Erythrose 4-phosphate + D-Fructose 6-phosphate (R08575, EC 2.2.1.2). Catalysed by transaldolase: UP17_24280.
8. D-Erythrose 4-phosphate + D-Xylulose 5-phosphate <=> D-Fructose 6-phosphate + D-Glyceraldehyde 3-phosphate. D-Fructose 6-phosphate + D-Glyceraldehyde 3-phosphate <=> D-Erythrose 4-phosphate + D-Xylulose 5-phosphate (R01067, EC 2.2.1.1). Catalysed by transketolase: UP17_09310.
9. D-Fructose 6-phosphate <=> alpha-D-Glucose 6-phosphate. alpha-D-Glucose 6-phosphate <=> D-Fructose 6-phosphate (R13199, EC 5.3.1.9). Catalysed by glucose-6-phosphate isomerase: UP17_22775.
10. alpha-D-Glucose 6-phosphate <=> beta-D-Glucose 6-phosphate (R02739, EC 5.3.1.9). Catalysed by glucose-6-phosphate isomerase: UP17_22775.

## Catechol meta-cleavage, catechol => acetyl-CoA / 4-methylcatechol => propanoyl-CoA (module M00569, complete in this genome)
1. Catechol <=> 2-Hydroxymuconate semialdehyde. Catechol + Oxygen <=> 2-Hydroxymuconate semialdehyde (R00816, EC 1.13.11.2). Catalysed by catechol 2,3-dioxygenase: UP17_19140.
2. 2-Hydroxymuconate semialdehyde <=> 2-Hydroxymuconate. 2-Hydroxymuconate semialdehyde + NAD+ + H2O <=> 2-Hydroxymuconate + NADH + H+ (R02762, EC 1.2.1.85). Catalysed by aminomuconate-semialdehyde/2-hydroxymuconate-6-semialdehyde dehydrogenase: UP17_10510.
3. 2-Hydroxymuconate <=> gamma-Oxalocrotonate (R03966, EC 5.3.2.6). Catalysed by 4-oxalocrotonate tautomerase: UP17_24390.
4. gamma-Oxalocrotonate <=> 2-Hydroxy-2,4-pentadienoate. gamma-Oxalocrotonate <=> 2-Hydroxy-2,4-pentadienoate + CO2 (R02602, EC 4.1.1.77). Catalysed by 2-oxo-3-hexenedioate decarboxylase: UP17_10530.
5. 2-Hydroxy-2,4-pentadienoate <=> 4-Hydroxy-2-oxopentanoate. 2-Hydroxy-2,4-pentadienoate + H2O <=> 4-Hydroxy-2-oxopentanoate (R02601, EC 4.2.1.80). Catalysed by 2-keto-4-pentenoate hydratase: UP17_10515.
